One subsystem of tarmod (hongzhonglu/AlphaGEM), a genome-scale metabolic model of Saccharomyces cerevisiae S288C: 188 reactions (part 1 of 2).

reaction | equation | compartment | EC | gene rule | PMID
inositol-P-ceramide B' (C24) [Golgi] SLIME rxn | inositol-P-ceramide B' (C24) [Golgi apparatus] -> 0.910264 inositol-P-ceramide backbone [Golgi apparatus] + 0.284483 C18:0 chain [cytosol] + 0.368644 C24:0 chain [cytosol] | several | - | - | -
lipid chain pseudoreaction | 0.00808584 C16:0 chain + 0.0237302 C16:1 chain + 0.00226632 C18:0 chain + 0.00870664 C18:1 chain -> lipid chain | cytosol | - | - | -
inositol-P-ceramide B' (C26) [Golgi] SLIME rxn | inositol-P-ceramide B' (C26) [Golgi apparatus] -> 0.938317 inositol-P-ceramide backbone [Golgi apparatus] + 0.284483 C18:0 chain [cytosol] + 0.396698 C26:0 chain [cytosol] | several | - | - | -
inositol-P-ceramide C (C24) [Golgi] SLIME rxn | inositol-P-ceramide C (C24) [Golgi apparatus] -> 0.926263 inositol-P-ceramide backbone [Golgi apparatus] + 0.284483 C18:0 chain [cytosol] + 0.368644 C24:0 chain [cytosol] | several | - | - | -
inositol-P-ceramide C (C26) [Golgi] SLIME rxn | inositol-P-ceramide C (C26) [Golgi apparatus] -> 0.954317 inositol-P-ceramide backbone [Golgi apparatus] + 0.284483 C18:0 chain [cytosol] + 0.396698 C26:0 chain [cytosol] | several | - | - | -
inositol-P-ceramide A (C24) [Golgi] SLIME rxn | inositol-P-ceramide A (C24) [Golgi apparatus] -> 0.894264 inositol-P-ceramide backbone [Golgi apparatus] + 0.284483 C18:0 chain [cytosol] + 0.368644 C24:0 chain [cytosol] | several | - | - | -
inositol-P-ceramide A (C26) [Golgi] SLIME rxn | inositol-P-ceramide A (C26) [Golgi apparatus] -> 0.922318 inositol-P-ceramide backbone [Golgi apparatus] + 0.284483 C18:0 chain [cytosol] + 0.396698 C26:0 chain [cytosol] | several | - | - | -
inositol-P-ceramide B (C24) [Golgi] SLIME rxn | inositol-P-ceramide B (C24) [Golgi apparatus] -> 0.910264 inositol-P-ceramide backbone [Golgi apparatus] + 0.284483 C18:0 chain [cytosol] + 0.368644 C24:0 chain [cytosol] | several | - | - | -
inositol-P-ceramide B (C26) [Golgi] SLIME rxn | inositol-P-ceramide B (C26) [Golgi apparatus] -> 0.938317 inositol-P-ceramide backbone [Golgi apparatus] + 0.284483 C18:0 chain [cytosol] + 0.396698 C26:0 chain [cytosol] | several | - | - | -
inositol-P-ceramide D (C24) [Golgi] SLIME rxn | inositol-P-ceramide D (C24) [Golgi apparatus] -> 0.942262 inositol-P-ceramide backbone [Golgi apparatus] + 0.284483 C18:0 chain [cytosol] + 0.368644 C24:0 chain [cytosol] | several | - | - | -
inositol-P-ceramide D (C26) [Golgi] SLIME rxn | inositol-P-ceramide D (C26) [Golgi apparatus] -> 0.970316 inositol-P-ceramide backbone [Golgi apparatus] + 0.284483 C18:0 chain [cytosol] + 0.396698 C26:0 chain [cytosol] | several | - | - | -
inositol phosphomannosylinositol phosphoceramide A (C24) [Golgi] SLIME rxn | inositol phosphomannosylinositol phosphoceramide A (C24) [Golgi apparatus] -> 1.29853 inositol phosphomannosylinositol phosphoceramide backbone [Golgi apparatus] + 0.284483 C18:0 chain [cytosol] + 0.368644 C24:0 chain [cytosol] | several | - | - | -
inositol phosphomannosylinositol phosphoceramide A (C26) [Golgi] SLIME rxn | inositol phosphomannosylinositol phosphoceramide A (C26) [Golgi apparatus] -> 1.32658 inositol phosphomannosylinositol phosphoceramide backbone [Golgi apparatus] + 0.284483 C18:0 chain [cytosol] + 0.396698 C26:0 chain [cytosol] | several | - | - | -
inositol phosphomannosylinositol phosphoceramide B' (C24) [Golgi] SLIME rxn | inositol phosphomannosylinositol phosphoceramide B' (C24) [Golgi apparatus] -> 1.31453 inositol phosphomannosylinositol phosphoceramide backbone [Golgi apparatus] + 0.284483 C18:0 chain [cytosol] + 0.368644 C24:0 chain [cytosol] | several | - | - | -
inositol phosphomannosylinositol phosphoceramide B' (C26) [Golgi] SLIME rxn | inositol phosphomannosylinositol phosphoceramide B' (C26) [Golgi apparatus] -> 1.34258 inositol phosphomannosylinositol phosphoceramide backbone [Golgi apparatus] + 0.284483 C18:0 chain [cytosol] + 0.396698 C26:0 chain [cytosol] | several | - | - | -
inositol phosphomannosylinositol phosphoceramide B (C24) [Golgi] SLIME rxn | inositol phosphomannosylinositol phosphoceramide B (C24) [Golgi apparatus] -> 1.31453 inositol phosphomannosylinositol phosphoceramide backbone [Golgi apparatus] + 0.284483 C18:0 chain [cytosol] + 0.368644 C24:0 chain [cytosol] | several | - | - | -
inositol phosphomannosylinositol phosphoceramide B (C26) [Golgi] SLIME rxn | inositol phosphomannosylinositol phosphoceramide B (C26) [Golgi apparatus] -> 1.34258 inositol phosphomannosylinositol phosphoceramide backbone [Golgi apparatus] + 0.284483 C18:0 chain [cytosol] + 0.396698 C26:0 chain [cytosol] | several | - | - | -
inositol phosphomannosylinositol phosphoceramide C (C24) [Golgi] SLIME rxn | inositol phosphomannosylinositol phosphoceramide C (C24) [Golgi apparatus] -> 1.33053 inositol phosphomannosylinositol phosphoceramide backbone [Golgi apparatus] + 0.284483 C18:0 chain [cytosol] + 0.368644 C24:0 chain [cytosol] | several | - | - | -
inositol phosphomannosylinositol phosphoceramide C (C26) [Golgi] SLIME rxn | inositol phosphomannosylinositol phosphoceramide C (C26) [Golgi apparatus] -> 1.35858 inositol phosphomannosylinositol phosphoceramide backbone [Golgi apparatus] + 0.284483 C18:0 chain [cytosol] + 0.396698 C26:0 chain [cytosol] | several | - | - | -
inositol phosphomannosylinositol phosphoceramide D (C24) [Golgi] SLIME rxn | inositol phosphomannosylinositol phosphoceramide D (C24) [Golgi apparatus] -> 1.34653 inositol phosphomannosylinositol phosphoceramide backbone [Golgi apparatus] + 0.284483 C18:0 chain [cytosol] + 0.368644 C24:0 chain [cytosol] | several | - | - | -
inositol phosphomannosylinositol phosphoceramide D (C26) [Golgi] SLIME rxn | inositol phosphomannosylinositol phosphoceramide D (C26) [Golgi apparatus] -> 1.37458 inositol phosphomannosylinositol phosphoceramide backbone [Golgi apparatus] + 0.284483 C18:0 chain [cytosol] + 0.396698 C26:0 chain [cytosol] | several | - | - | -
mannosylinositol phosphorylceramide B' (C24) [Golgi] SLIME rxn | mannosylinositol phosphorylceramide B' (C24) [Golgi apparatus] -> 1.07241 mannosylinositol phosphorylceramide backbone [Golgi apparatus] + 0.284483 C18:0 chain [cytosol] + 0.368644 C24:0 chain [cytosol] | several | - | - | -
mannosylinositol phosphorylceramide B' (C26) [Golgi] SLIME rxn | mannosylinositol phosphorylceramide B' (C26) [Golgi apparatus] -> 1.10046 mannosylinositol phosphorylceramide backbone [Golgi apparatus] + 0.284483 C18:0 chain [cytosol] + 0.396698 C26:0 chain [cytosol] | several | - | - | -
mannosylinositol phosphorylceramide C (C24) [Golgi] SLIME rxn | mannosylinositol phosphorylceramide C (C24) [Golgi apparatus] -> 1.08841 mannosylinositol phosphorylceramide backbone [Golgi apparatus] + 0.284483 C18:0 chain [cytosol] + 0.368644 C24:0 chain [cytosol] | several | - | - | -
mannosylinositol phosphorylceramide C (C26) [Golgi] SLIME rxn | mannosylinositol phosphorylceramide C (C26) [Golgi apparatus] -> 1.11646 mannosylinositol phosphorylceramide backbone [Golgi apparatus] + 0.284483 C18:0 chain [cytosol] + 0.396698 C26:0 chain [cytosol] | several | - | - | -
mannosylinositol phosphorylceramide A (C24) [Golgi] SLIME rxn | mannosylinositol phosphorylceramide A (C24) [Golgi apparatus] -> 1.05641 mannosylinositol phosphorylceramide backbone [Golgi apparatus] + 0.284483 C18:0 chain [cytosol] + 0.368644 C24:0 chain [cytosol] | several | - | - | -
mannosylinositol phosphorylceramide A (C26) [Golgi] SLIME rxn | mannosylinositol phosphorylceramide A (C26) [Golgi apparatus] -> 1.08446 mannosylinositol phosphorylceramide backbone [Golgi apparatus] + 0.284483 C18:0 chain [cytosol] + 0.396698 C26:0 chain [cytosol] | several | - | - | -
mannosylinositol phosphorylceramide B (C24) [Golgi] SLIME rxn | mannosylinositol phosphorylceramide B (C24) [Golgi apparatus] -> 1.07241 mannosylinositol phosphorylceramide backbone [Golgi apparatus] + 0.284483 C18:0 chain [cytosol] + 0.368644 C24:0 chain [cytosol] | several | - | - | -
mannosylinositol phosphorylceramide B (C26) [Golgi] SLIME rxn | mannosylinositol phosphorylceramide B (C26) [Golgi apparatus] -> 1.10046 mannosylinositol phosphorylceramide backbone [Golgi apparatus] + 0.284483 C18:0 chain [cytosol] + 0.396698 C26:0 chain [cytosol] | several | - | - | -
mannosylinositol phosphorylceramide D (C24) [Golgi] SLIME rxn | mannosylinositol phosphorylceramide D (C24) [Golgi apparatus] -> 1.1044 mannosylinositol phosphorylceramide backbone [Golgi apparatus] + 0.284483 C18:0 chain [cytosol] + 0.368644 C24:0 chain [cytosol] | several | - | - | -
mannosylinositol phosphorylceramide D (C26) [Golgi] SLIME rxn | mannosylinositol phosphorylceramide D (C26) [Golgi apparatus] -> 1.13246 mannosylinositol phosphorylceramide backbone [Golgi apparatus] + 0.284483 C18:0 chain [cytosol] + 0.396698 C26:0 chain [cytosol] | several | - | - | -
1-phosphatidyl-1D-myo-inositol (1-16:0, 2-16:1) [cytoplasm] SLIME rxn | 1-phosphatidyl-1D-myo-inositol (1-16:0, 2-16:1) -> 0.809028 1-phosphatidyl-1D-myo-inositol backbone + 0.256429 C16:0 chain + 0.254413 C16:1 chain | cytosol | - | - | -
lipid backbone pseudoreaction | 0.0069103 1-phosphatidyl-1D-myo-inositol backbone + 0.0265829 ergosterol + 0.0068058 ergosterol ester backbone + 0.0014801 fatty acid backbone + 0.0059508 phosphatidyl-L-serine backbone + 0.025783 phosphatidylcholine backbone + 0.0069293 phosphatidylethanolamine backbone + 0.0068571 triglyceride backbone -> lipid backbone | cytosol | - | - | -
1-phosphatidyl-1D-myo-inositol (1-16:1, 2-16:1) [cytoplasm] SLIME rxn | 1-phosphatidyl-1D-myo-inositol (1-16:1, 2-16:1) -> 0.807012 1-phosphatidyl-1D-myo-inositol backbone + 0.508826 C16:1 chain | cytosol | - | - | -
1-phosphatidyl-1D-myo-inositol (1-18:0, 2-16:1) [cytoplasm] SLIME rxn | 1-phosphatidyl-1D-myo-inositol (1-18:0, 2-16:1) -> 0.837082 1-phosphatidyl-1D-myo-inositol backbone + 0.254413 C16:1 chain + 0.284483 C18:0 chain | cytosol | - | - | -
1-phosphatidyl-1D-myo-inositol (1-18:1, 2-16:1) [cytoplasm] SLIME rxn | 1-phosphatidyl-1D-myo-inositol (1-18:1, 2-16:1) -> 0.835066 1-phosphatidyl-1D-myo-inositol backbone + 0.254413 C16:1 chain + 0.282467 C18:1 chain | cytosol | - | - | -
1-phosphatidyl-1D-myo-inositol (1-16:0, 2-18:1) [cytoplasm] SLIME rxn | 1-phosphatidyl-1D-myo-inositol (1-16:0, 2-18:1) -> 0.837082 1-phosphatidyl-1D-myo-inositol backbone + 0.256429 C16:0 chain + 0.282467 C18:1 chain | cytosol | - | - | -
1-phosphatidyl-1D-myo-inositol (1-16:1, 2-18:1) [cytoplasm] SLIME rxn | 1-phosphatidyl-1D-myo-inositol (1-16:1, 2-18:1) -> 0.835066 1-phosphatidyl-1D-myo-inositol backbone + 0.254413 C16:1 chain + 0.282467 C18:1 chain | cytosol | - | - | -
1-phosphatidyl-1D-myo-inositol (1-18:0, 2-18:1) [cytoplasm] SLIME rxn | 1-phosphatidyl-1D-myo-inositol (1-18:0, 2-18:1) -> 0.865136 1-phosphatidyl-1D-myo-inositol backbone + 0.284483 C18:0 chain + 0.282467 C18:1 chain | cytosol | - | - | -
1-phosphatidyl-1D-myo-inositol (1-18:1, 2-18:1) [cytoplasm] SLIME rxn | 1-phosphatidyl-1D-myo-inositol (1-18:1, 2-18:1) -> 0.86312 1-phosphatidyl-1D-myo-inositol backbone + 0.564934 C18:1 chain | cytosol | - | - | -
ergosteryl palmitoleate [endoplasmic reticulum membrane] SLIME rxn | ergosteryl palmitoleate [erm] -> 0.633054 ergosterol ester backbone [erm] + 0.254413 C16:1 chain [cytosol] | several | - | - | -
ergosteryl oleate [endoplasmic reticulum membrane] SLIME rxn | ergosteryl oleate [erm] -> 0.661108 ergosterol ester backbone [erm] + 0.282467 C18:1 chain [cytosol] | several | - | - | -
palmitate [cytoplasm] SLIME rxn | palmitate -> 0.255421 fatty acid backbone + 0.256429 C16:0 chain | cytosol | - | - | -
palmitoleate [cytoplasm] SLIME rxn | palmitoleate -> 0.253405 fatty acid backbone + 0.254413 C16:1 chain | cytosol | - | - | -
stearate [cytoplasm] SLIME rxn | stearate -> 0.283475 fatty acid backbone + 0.284483 C18:0 chain | cytosol | - | - | -
oleate [cytoplasm] SLIME rxn | oleate -> 0.281459 fatty acid backbone + 0.282467 C18:1 chain | cytosol | - | - | -
phosphatidyl-L-serine (1-16:0, 2-16:1) [endoplasmic reticulum membrane] SLIME rxn | phosphatidyl-L-serine (1-16:0, 2-16:1) [erm] -> 0.733964 phosphatidyl-L-serine backbone [erm] + 0.256429 C16:0 chain [cytosol] + 0.254413 C16:1 chain [cytosol] | several | - | - | -
phosphatidyl-L-serine (1-16:1, 2-16:1) [endoplasmic reticulum membrane] SLIME rxn | phosphatidyl-L-serine (1-16:1, 2-16:1) [erm] -> 0.731948 phosphatidyl-L-serine backbone [erm] + 0.508826 C16:1 chain [cytosol] | several | - | - | -
phosphatidyl-L-serine (1-18:0, 2-16:1) [endoplasmic reticulum membrane] SLIME rxn | phosphatidyl-L-serine (1-18:0, 2-16:1) [erm] -> 0.762018 phosphatidyl-L-serine backbone [erm] + 0.254413 C16:1 chain [cytosol] + 0.284483 C18:0 chain [cytosol] | several | - | - | -
phosphatidyl-L-serine (1-18:1, 2-16:1) [endoplasmic reticulum membrane] SLIME rxn | phosphatidyl-L-serine (1-18:1, 2-16:1) [erm] -> 0.760002 phosphatidyl-L-serine backbone [erm] + 0.254413 C16:1 chain [cytosol] + 0.282467 C18:1 chain [cytosol] | several | - | - | -
phosphatidyl-L-serine (1-16:0, 2-18:1) [endoplasmic reticulum membrane] SLIME rxn | phosphatidyl-L-serine (1-16:0, 2-18:1) [erm] -> 0.762018 phosphatidyl-L-serine backbone [erm] + 0.256429 C16:0 chain [cytosol] + 0.282467 C18:1 chain [cytosol] | several | - | - | -
phosphatidyl-L-serine (1-16:1, 2-18:1) [endoplasmic reticulum membrane] SLIME rxn | phosphatidyl-L-serine (1-16:1, 2-18:1) [erm] -> 0.760002 phosphatidyl-L-serine backbone [erm] + 0.254413 C16:1 chain [cytosol] + 0.282467 C18:1 chain [cytosol] | several | - | - | -
phosphatidyl-L-serine (1-18:0, 2-18:1) [endoplasmic reticulum membrane] SLIME rxn | phosphatidyl-L-serine (1-18:0, 2-18:1) [erm] -> 0.790072 phosphatidyl-L-serine backbone [erm] + 0.284483 C18:0 chain [cytosol] + 0.282467 C18:1 chain [cytosol] | several | - | - | -
phosphatidyl-L-serine (1-18:1, 2-18:1) [endoplasmic reticulum membrane] SLIME rxn | phosphatidyl-L-serine (1-18:1, 2-18:1) [erm] -> 0.788056 phosphatidyl-L-serine backbone [erm] + 0.564934 C18:1 chain [cytosol] | several | - | - | -
phosphatidylcholine (1-16:0, 2-16:1) [endoplasmic reticulum membrane] SLIME rxn | phosphatidylcholine (1-16:0, 2-16:1) [erm] -> 0.732035 phosphatidylcholine backbone [erm] + 0.256429 C16:0 chain [cytosol] + 0.254413 C16:1 chain [cytosol] | several | - | - | -
phosphatidylcholine (1-16:1, 2-16:1) [endoplasmic reticulum membrane] SLIME rxn | phosphatidylcholine (1-16:1, 2-16:1) [erm] -> 0.730019 phosphatidylcholine backbone [erm] + 0.508826 C16:1 chain [cytosol] | several | - | - | -
phosphatidylcholine (1-18:0, 2-16:1) [endoplasmic reticulum membrane] SLIME rxn | phosphatidylcholine (1-18:0, 2-16:1) [erm] -> 0.744089 phosphatidylcholine backbone [erm] + 0.254413 C16:1 chain [cytosol] + 0.284483 C18:0 chain [cytosol] | several | - | - | -
phosphatidylcholine (1-18:1, 2-16:1) [endoplasmic reticulum membrane] SLIME rxn | phosphatidylcholine (1-18:1, 2-16:1) [erm] -> 0.742074 phosphatidylcholine backbone [erm] + 0.254413 C16:1 chain [cytosol] + 0.282467 C18:1 chain [cytosol] | several | - | - | -
phosphatidylcholine (1-16:0, 2-18:1) [endoplasmic reticulum membrane] SLIME rxn | phosphatidylcholine (1-16:0, 2-18:1) [erm] -> 0.760089 phosphatidylcholine backbone [erm] + 0.256429 C16:0 chain [cytosol] + 0.282467 C18:1 chain [cytosol] | several | - | - | -
phosphatidylcholine (1-16:1, 2-18:1) [endoplasmic reticulum membrane] SLIME rxn | phosphatidylcholine (1-16:1, 2-18:1) [erm] -> 0.758073 phosphatidylcholine backbone [erm] + 0.254413 C16:1 chain [cytosol] + 0.282467 C18:1 chain [cytosol] | several | - | - | -
phosphatidylcholine (1-18:0, 2-18:1) [endoplasmic reticulum membrane] SLIME rxn | phosphatidylcholine (1-18:0, 2-18:1) [erm] -> 0.772143 phosphatidylcholine backbone [erm] + 0.284483 C18:0 chain [cytosol] + 0.282467 C18:1 chain [cytosol] | several | - | - | -
phosphatidylcholine (1-18:1, 2-18:1) [endoplasmic reticulum membrane] SLIME rxn | phosphatidylcholine (1-18:1, 2-18:1) [erm] -> 0.770127 phosphatidylcholine backbone [erm] + 0.564934 C18:1 chain [cytosol] | several | - | - | -
phosphatidylethanolamine (1-16:0, 2-16:1) [endoplasmic reticulum membrane] SLIME rxn | phosphatidylethanolamine (1-16:0, 2-16:1) [erm] -> 0.689954 phosphatidylethanolamine backbone [erm] + 0.256429 C16:0 chain [cytosol] + 0.254413 C16:1 chain [cytosol] | several | - | - | -
phosphatidylethanolamine (1-16:1, 2-16:1) [endoplasmic reticulum membrane] SLIME rxn | phosphatidylethanolamine (1-16:1, 2-16:1) [erm] -> 0.687939 phosphatidylethanolamine backbone [erm] + 0.508826 C16:1 chain [cytosol] | several | - | - | -
phosphatidylethanolamine (1-18:0, 2-16:1) [endoplasmic reticulum membrane] SLIME rxn | phosphatidylethanolamine (1-18:0, 2-16:1) [erm] -> 0.718008 phosphatidylethanolamine backbone [erm] + 0.254413 C16:1 chain [cytosol] + 0.284483 C18:0 chain [cytosol] | several | - | - | -
phosphatidylethanolamine (1-18:1, 2-16:1) [endoplasmic reticulum membrane] SLIME rxn | phosphatidylethanolamine (1-18:1, 2-16:1) [erm] -> 0.715992 phosphatidylethanolamine backbone [erm] + 0.254413 C16:1 chain [cytosol] + 0.282467 C18:1 chain [cytosol] | several | - | - | -
phosphatidylethanolamine (1-16:0, 2-18:1) [endoplasmic reticulum membrane] SLIME rxn | phosphatidylethanolamine (1-16:0, 2-18:1) [erm] -> 0.718008 phosphatidylethanolamine backbone [erm] + 0.256429 C16:0 chain [cytosol] + 0.282467 C18:1 chain [cytosol] | several | - | - | -
phosphatidylethanolamine (1-16:1, 2-18:1) [endoplasmic reticulum membrane] SLIME rxn | phosphatidylethanolamine (1-16:1, 2-18:1) [erm] -> 0.715992 phosphatidylethanolamine backbone [erm] + 0.254413 C16:1 chain [cytosol] + 0.282467 C18:1 chain [cytosol] | several | - | - | -
phosphatidylethanolamine (1-18:0, 2-18:1) [endoplasmic reticulum membrane] SLIME rxn | phosphatidylethanolamine (1-18:0, 2-18:1) [erm] -> 0.746062 phosphatidylethanolamine backbone [erm] + 0.284483 C18:0 chain [cytosol] + 0.282467 C18:1 chain [cytosol] | several | - | - | -
phosphatidylethanolamine (1-18:1, 2-18:1) [endoplasmic reticulum membrane] SLIME rxn | phosphatidylethanolamine (1-18:1, 2-18:1) [erm] -> 0.744046 phosphatidylethanolamine backbone [erm] + 0.564934 C18:1 chain [cytosol] | several | - | - | -
triglyceride (1-16:0, 2-16:1, 3-16:0) [endoplasmic reticulum membrane] SLIME rxn | triglyceride (1-16:0, 2-16:1, 3-16:0) [erm] -> 0.80532 triglyceride backbone [erm] + 0.512858 C16:0 chain [cytosol] + 0.254413 C16:1 chain [cytosol] | several | - | - | -
triglyceride (1-16:0, 2-18:1, 3-16:0) [endoplasmic reticulum membrane] SLIME rxn | triglyceride (1-16:0, 2-18:1, 3-16:0) [erm] -> 0.833373 triglyceride backbone [erm] + 0.512858 C16:0 chain [cytosol] + 0.282467 C18:1 chain [cytosol] | several | - | - | -
triglyceride (1-16:1, 2-16:1, 3-16:0) [endoplasmic reticulum membrane] SLIME rxn | triglyceride (1-16:1, 2-16:1, 3-16:0) [erm] -> 0.803304 triglyceride backbone [erm] + 0.256429 C16:0 chain [cytosol] + 0.508826 C16:1 chain [cytosol] | several | - | - | -
triglyceride (1-16:1, 2-18:1, 3-16:0) [endoplasmic reticulum membrane] SLIME rxn | triglyceride (1-16:1, 2-18:1, 3-16:0) [erm] -> 0.831358 triglyceride backbone [erm] + 0.256429 C16:0 chain [cytosol] + 0.254413 C16:1 chain [cytosol] + 0.282467 C18:1 chain [cytosol] | several | - | - | -
triglyceride (1-18:0, 2-16:1, 3-16:0) [endoplasmic reticulum membrane] SLIME rxn | triglyceride (1-18:0, 2-16:1, 3-16:0) [erm] -> 0.833373 triglyceride backbone [erm] + 0.256429 C16:0 chain [cytosol] + 0.254413 C16:1 chain [cytosol] + 0.284483 C18:0 chain [cytosol] | several | - | - | -
triglyceride (1-18:0, 2-18:1, 3-16:0) [endoplasmic reticulum membrane] SLIME rxn | triglyceride (1-18:0, 2-18:1, 3-16:0) [erm] -> 0.861427 triglyceride backbone [erm] + 0.256429 C16:0 chain [cytosol] + 0.284483 C18:0 chain [cytosol] + 0.282467 C18:1 chain [cytosol] | several | - | - | -
triglyceride (1-18:1, 2-16:1, 3-16:0) [endoplasmic reticulum membrane] SLIME rxn | triglyceride (1-18:1, 2-16:1, 3-16:0) [erm] -> 0.831358 triglyceride backbone [erm] + 0.256429 C16:0 chain [cytosol] + 0.254413 C16:1 chain [cytosol] + 0.282467 C18:1 chain [cytosol] | several | - | - | -
triglyceride (1-18:1, 2-18:1, 3-16:0) [endoplasmic reticulum membrane] SLIME rxn | triglyceride (1-18:1, 2-18:1, 3-16:0) [erm] -> 0.859411 triglyceride backbone [erm] + 0.256429 C16:0 chain [cytosol] + 0.564934 C18:1 chain [cytosol] | several | - | - | -
triglyceride (1-16:0, 2-16:1, 3-16:1) [endoplasmic reticulum membrane] SLIME rxn | triglyceride (1-16:0, 2-16:1, 3-16:1) [erm] -> 0.803304 triglyceride backbone [erm] + 0.256429 C16:0 chain [cytosol] + 0.508826 C16:1 chain [cytosol] | several | - | - | -
triglyceride (1-16:0, 2-18:1, 3-16:1) [endoplasmic reticulum membrane] SLIME rxn | triglyceride (1-16:0, 2-18:1, 3-16:1) [erm] -> 0.831358 triglyceride backbone [erm] + 0.256429 C16:0 chain [cytosol] + 0.254413 C16:1 chain [cytosol] + 0.282467 C18:1 chain [cytosol] | several | - | - | -
triglyceride (1-16:1, 2-16:1, 3-16:1) [endoplasmic reticulum membrane] SLIME rxn | triglyceride (1-16:1, 2-16:1, 3-16:1) [erm] -> 0.801288 triglyceride backbone [erm] + 0.763239 C16:1 chain [cytosol] | several | - | - | -
triglyceride (1-16:1, 2-18:1, 3-16:1) [endoplasmic reticulum membrane] SLIME rxn | triglyceride (1-16:1, 2-18:1, 3-16:1) [erm] -> 0.829342 triglyceride backbone [erm] + 0.508826 C16:1 chain [cytosol] + 0.282467 C18:1 chain [cytosol] | several | - | - | -
triglyceride (1-18:0, 2-16:1, 3-16:1) [endoplasmic reticulum membrane] SLIME rxn | triglyceride (1-18:0, 2-16:1, 3-16:1) [erm] -> 0.831358 triglyceride backbone [erm] + 0.508826 C16:1 chain [cytosol] + 0.284483 C18:0 chain [cytosol] | several | - | - | -
triglyceride (1-18:0, 2-18:1, 3-16:1) [endoplasmic reticulum membrane] SLIME rxn | triglyceride (1-18:0, 2-18:1, 3-16:1) [erm] -> 0.859411 triglyceride backbone [erm] + 0.254413 C16:1 chain [cytosol] + 0.284483 C18:0 chain [cytosol] + 0.282467 C18:1 chain [cytosol] | several | - | - | -
triglyceride (1-18:1, 2-16:1, 3-16:1) [endoplasmic reticulum membrane] SLIME rxn | triglyceride (1-18:1, 2-16:1, 3-16:1) [erm] -> 0.829342 triglyceride backbone [erm] + 0.508826 C16:1 chain [cytosol] + 0.282467 C18:1 chain [cytosol] | several | - | - | -
triglyceride (1-18:1, 2-18:1, 3-16:1) [endoplasmic reticulum membrane] SLIME rxn | triglyceride (1-18:1, 2-18:1, 3-16:1) [erm] -> 0.857395 triglyceride backbone [erm] + 0.254413 C16:1 chain [cytosol] + 0.564934 C18:1 chain [cytosol] | several | - | - | -
triglyceride (1-16:0, 2-16:1, 3-18:0) [endoplasmic reticulum membrane] SLIME rxn | triglyceride (1-16:0, 2-16:1, 3-18:0) [erm] -> 0.833373 triglyceride backbone [erm] + 0.256429 C16:0 chain [cytosol] + 0.254413 C16:1 chain [cytosol] + 0.284483 C18:0 chain [cytosol] | several | - | - | -
triglyceride (1-16:0, 2-18:1, 3-18:0) [endoplasmic reticulum membrane] SLIME rxn | triglyceride (1-16:0, 2-18:1, 3-18:0) [erm] -> 0.861427 triglyceride backbone [erm] + 0.256429 C16:0 chain [cytosol] + 0.284483 C18:0 chain [cytosol] + 0.282467 C18:1 chain [cytosol] | several | - | - | -
triglyceride (1-16:1, 2-16:1, 3-18:0) [endoplasmic reticulum membrane] SLIME rxn | triglyceride (1-16:1, 2-16:1, 3-18:0) [erm] -> 0.831358 triglyceride backbone [erm] + 0.508826 C16:1 chain [cytosol] + 0.284483 C18:0 chain [cytosol] | several | - | - | -
triglyceride (1-16:1, 2-18:1, 3-18:0) [endoplasmic reticulum membrane] SLIME rxn | triglyceride (1-16:1, 2-18:1, 3-18:0) [erm] -> 0.859411 triglyceride backbone [erm] + 0.254413 C16:1 chain [cytosol] + 0.284483 C18:0 chain [cytosol] + 0.282467 C18:1 chain [cytosol] | several | - | - | -
triglyceride (1-18:0, 2-16:1, 3-18:0) [endoplasmic reticulum membrane] SLIME rxn | triglyceride (1-18:0, 2-16:1, 3-18:0) [erm] -> 0.861427 triglyceride backbone [erm] + 0.254413 C16:1 chain [cytosol] + 0.568965 C18:0 chain [cytosol] | several | - | - | -
triglyceride (1-18:0, 2-18:1, 3-18:0) [endoplasmic reticulum membrane] SLIME rxn | triglyceride (1-18:0, 2-18:1, 3-18:0) [erm] -> 0.889481 triglyceride backbone [erm] + 0.568965 C18:0 chain [cytosol] + 0.282467 C18:1 chain [cytosol] | several | - | - | -
triglyceride (1-18:1, 2-16:1, 3-18:0) [endoplasmic reticulum membrane] SLIME rxn | triglyceride (1-18:1, 2-16:1, 3-18:0) [erm] -> 0.859411 triglyceride backbone [erm] + 0.254413 C16:1 chain [cytosol] + 0.284483 C18:0 chain [cytosol] + 0.282467 C18:1 chain [cytosol] | several | - | - | -
triglyceride (1-18:1, 2-18:1, 3-18:0) [endoplasmic reticulum membrane] SLIME rxn | triglyceride (1-18:1, 2-18:1, 3-18:0) [erm] -> 0.887465 triglyceride backbone [erm] + 0.284483 C18:0 chain [cytosol] + 0.564934 C18:1 chain [cytosol] | several | - | - | -
triglyceride (1-16:0, 2-16:1, 3-18:1) [endoplasmic reticulum membrane] SLIME rxn | triglyceride (1-16:0, 2-16:1, 3-18:1) [erm] -> 0.831358 triglyceride backbone [erm] + 0.256429 C16:0 chain [cytosol] + 0.254413 C16:1 chain [cytosol] + 0.282467 C18:1 chain [cytosol] | several | - | - | -
triglyceride (1-16:0, 2-18:1, 3-18:1) [endoplasmic reticulum membrane] SLIME rxn | triglyceride (1-16:0, 2-18:1, 3-18:1) [erm] -> 0.859411 triglyceride backbone [erm] + 0.256429 C16:0 chain [cytosol] + 0.564934 C18:1 chain [cytosol] | several | - | - | -
triglyceride (1-16:1, 2-16:1, 3-18:1) [endoplasmic reticulum membrane] SLIME rxn | triglyceride (1-16:1, 2-16:1, 3-18:1) [erm] -> 0.829342 triglyceride backbone [erm] + 0.508826 C16:1 chain [cytosol] + 0.282467 C18:1 chain [cytosol] | several | - | - | -

Subsystem: SLIME reaction